One subsystem of AGORA2 Staphylococcus epidermidis NIHLM020, a genome-scale metabolic model of Staphylococcus epidermidis NIHLM020, version 2.01: 3 reactions and 8 genes.

1. Superoxide Dismutase, EC 1.15.1.1
   2 H+ + 2 superoxide => Hydrogen peroxide + O2  (cytosol)
   Genes: HMPREF9981_RS05870 or HMPREF9981_RS05870
   KEGG R00275; MetaNetX MNXR104498

2. hydrogen peroxide reductase (thioredoxin), EC 1.11.1.7
   Hydrogen peroxide + Reduced thioredoxin => 2 H2O + Oxidized thioredoxin  (cytosol)
   Genes: HMPREF9981_RS01740 or HMPREF9981_RS01760 or HMPREF9981_RS00425 or HMPREF9981_RS00530 or HMPREF9981_RS01375
   MetaNetX MNXR84323

3. Hydrogen-Peroxide:Hydrogen-Peroxide Oxidoreductase Ec:1.11.1.6
   2 Hydrogen peroxide => 2 H2O + O2  (cytosol)
   Genes: (HMPREF9981_RS06875 or EQW00_RS07585) or (HMPREF9981_RS06875 or EQW00_RS07585)
   MetaNetX MNXR1045

Genes: HMPREF9981_RS05870, HMPREF9981_RS01740, HMPREF9981_RS01760, HMPREF9981_RS00425, HMPREF9981_RS00530, HMPREF9981_RS01375, HMPREF9981_RS06875, EQW00_RS07585

Subsystem: ROS detoxification